One subsystem of Escherichia coli str. K-12 substr. MG1655 merged with RP_model_1_1 (brsynth/rptools), a genome-scale metabolic model of Escherichia coli K-12: 8 reactions and 11 genes.
The model file names no subsystems; reactions are grouped by the subsystem or pathway that their identifiers have in BiGG, VMH, KEGG or MetaCyc, so a group may be only a fragment of its pathway.

1. R276A6E5E, EC 2.5.1.6
   H2O + ATP + L-methionine → diphosphate + S-adenosyl-L-methionine + phosphate  (cytoplasm)
   Genes: METK_ECOLI

2. R580F11A7, EC 1.1.1.3
   H(+) + L-aspartate 4-semialdehyde + NADPH ⇌ L-homoserine + NADP(+)  (cytoplasm)
   Genes: AK1H_ECOLI or AK2H_ECOLI

3. R9C8B0865, EC 2.3.1.46
   L-homoserine + succinyl-CoA → CoA + O-succinyl-L-homoserine  (cytoplasm)
   Genes: META_ECOLI

4. RE3CAD578, EC 2.7.1.39
   ATP + L-homoserine → H(+) + O-phosphonato-L-homoserine(2-) + ADP  (cytoplasm)
   Genes: KHSE_ECOLI

5. R5F46211E, EC 2.3.1.30
   CoA + O-acetyl-L-serine ⇌ acetyl-CoA + L-serine  (cytoplasm)
   Genes: CYSE_ECOLI

6. R97CA8345, EC 3.2.2.9
   S-adenosyl-L-homocysteine + H2O → adenine + S-(5-deoxy-D-ribos-5-yl)-L-homocysteine  (cytoplasm)
   Genes: MTNN_ECOLI

7. RA0B9C5E6, EC 2.5.1.47, 2.5.1.65
   O-acetyl-L-serine + hydrogen sulfide → acetate + L-cysteine  (cytoplasm)
   Genes: CYSK_ECOLI or CYSM_ECOLI

8. RFDEE4B89, EC 4.4.1.1, 4.4.1.28, 4.4.1.8
   H2O + L-cysteine → H(+) + NH4(+) + pyruvate + hydrogen sulfide  (cytoplasm)
   Genes: METC_ECOLI or TNAA_ECOLI

Subsystem: seed:Methionine Biosynthesis